One subsystem of AGORA2 Escherichia coli J53, a genome-scale metabolic model of Escherichia coli J53, version 2.01: 27 reactions and 33 genes.

1. 1,4-beta-D-Glucan glucohydrolase, EC 3.2.1.21
   cellobiose + H2O -> 2 D-glucose  (cytosol)
   Genes: WP_000871504.1

2. beta-glucosidase (methyl-alpha-D-glucoside), EC 3.2.1.21
   H2O + alpha-Methyl-D-glucoside <-> D-glucose + methanol  (cytosol)
   Genes: WP_000871504.1

3. beta-glucosidase, EC 3.2.1.21
   H2O + beta-Methylglucoside <-> D-glucose + methanol  (cytosol)
   Genes: WP_000871504.1

4. Maltose phosphorylase, EC 2.4.1.8
   Maltose + phosphate <-> beta D-Glucose 1-phosphate + D-glucose  (cytosol)
   Genes: OQE_RS09210 and OQE_RS09210

5. alpha,alpha-Trehalose:orthophosphate beta-D-glucosyltransferase, EC 2.4.1.64
   phosphate + Trehalose <-> beta D-Glucose 1-phosphate + D-glucose  (cytosol)
   Genes: OQE_RS09210 and OQE_RS09210

6. Sucrose:sucrose 1F-beta-D-fructosyltransferase
   2 Sucrose <-> 1F-beta-D-Fructosylsucrose + D-glucose  (cytosol)
   Genes: WP_001307697.1 or OQE_RS07465

7. beta-glucoside kinase, cellobiose kinase
   ATP + cellobiose -> 6-Phospho-beta-D-glucosyl-(1,4)-D-glucose + ADP + H+  (cytosol)
   Genes: OQE_RS08220 or WP_001116592.1

8. glycogen synthase (ADPGlc), EC 2.4.1.21
   ADP alpha-D-glucoside(2-) -> ADP + Glycogen + H+  (cytosol)
   Genes: OQE_RS19065

9. glycogen phosphorylase
   Glycogen + phosphate -> D-Glucose 1-phosphate  (cytosol)
   Genes: (WP_000081909.1 or OQE_RS19010) or (WP_000993449.1 or OQE_RS19060)

10. 3 phospho D glyceroyl phosphate alpha D glucose 1 phosphate 6 phosphotransferase
   3-Phospho-D-glyceroyl phosphate + D-Glucose 1-phosphate -> 3-Phospho-D-glycerate + Alpha-D-Glucose 1,6-bisphosphate  (cytosol)
   Genes: OQE_RS00735

11. D Glucose 1 phosphate D glucose 1 phosphate 6 phosphotransferase irreversible
   2 D-Glucose 1-phosphate + H+ -> Alpha-D-Glucose 1,6-bisphosphate + D-glucose  (cytosol)
   Genes: WP_000037562.1

12. Maltodextrin phosphorylase (maltopentaose), EC 2.4.1.1
   maltopentaose + phosphate <-> D-Glucose 1-phosphate + Maltotetraose  (cytosol)
   Genes: WP_000081909.1 or OQE_RS19010

13. Maltodextrin phosphorylase (maltohexaose), EC 2.4.1.1
   Maltohexaose + phosphate <-> D-Glucose 1-phosphate + maltopentaose  (cytosol)
   Genes: WP_000081909.1 or OQE_RS19010

14. Maltodextrin phosphorylase (maltoheptaose), EC 2.4.1.1
   maltoheptaose + phosphate <-> D-Glucose 1-phosphate + Maltohexaose  (cytosol)
   Genes: WP_000081909.1 or OQE_RS19010

15. Amylomaltase (maltohexaose), EC 2.4.1.25
   Maltose + Maltohexaose -> D-glucose + maltoheptaose  (cytosol)
   Genes: OQE_RS19005

16. Amylomaltase (maltopentaose), EC 2.4.1.25
   Maltose + maltopentaose -> D-glucose + Maltohexaose  (cytosol)
   Genes: OQE_RS19005

17. Amylomaltase (maltotetraose), EC 2.4.1.25
   Maltose + Maltotetraose -> D-glucose + maltopentaose  (cytosol)
   Genes: OQE_RS19005

18. maltose-6-phosphate hydrolase, EC 3.2.1.122
   H2O + Maltose 6-phosphate -> D-Glucose 6-phosphate + D-glucose  (cytosol)

19. alpha,alpha-trehalose-phosphate synthase (UDP-forming), EC 2.4.1.15
   D-Glucose 6-phosphate + UDPglucose -> H+ + alpha,alpha-Trehalose 6-phosphate + UDP  (cytosol)
   Genes: OQE_RS11910

20. trehalose-6-phosphate hydrolase, EC 3.2.1.93
   H2O + alpha,alpha-Trehalose 6-phosphate -> D-Glucose 6-phosphate + D-glucose  (cytosol)
   Genes: OQE_RS02300

21. trehalose-phosphatase, EC 3.1.3.12
   H2O + alpha,alpha-Trehalose 6-phosphate -> phosphate + Trehalose  (cytosol)
   Genes: WP_001295645.1 or OQE_RS11915

22. maltose trehalose isomerase, EC 5.4.99.16
   Trehalose <-> Maltose  (cytosol)
   Genes: WP_000073223.1 or OQE_RS16625

23. Amylomaltase (maltotriose), EC 2.4.1.25
   Maltose + maltotriose -> D-glucose + Maltotetraose  (cytosol)
   Genes: OQE_RS19005

24. Alpha-Glucosidase, EC 3.2.1.20
   H2O + Maltose -> 2 D-glucose  (cytosol)
   Genes: (WP_000695487.1 or WP_000380843.1) or OQE_RS04830 or OQE_RS06310

25. maltose O-acetyltransferase, EC 2.3.1.79
   Acetyl-CoA + Maltose <-> Acetyl-maltose + CoA  (cytosol)
   Genes: OQE_RS05095 or WP_000102564.1

26. Alpha, Alpha-Trehalase, EC 3.2.1.28
   H2O + Trehalose -> 2 D-glucose  (cytosol)
   Genes: (WP_000841714.1 or OQE_RS08620 or WP_000934216.1) or OQE_RS19485 or (OQE_RS10530 or WP_000945878.1)

27. UDPglucose Pyrophosphohydrolase, EC 3.6.1.45, 3.6.1.8, 3.6.1.9
   H2O + UDPglucose -> D-Glucose 1-phosphate + 2 H+ + UMP  (cytosol)
   Genes: OQE_RS05200

Genes: OQE_RS19005, WP_000871504.1, OQE_RS08220, WP_001116592.1, OQE_RS00735, WP_000037562.1, WP_000081909.1, OQE_RS19010, WP_000993449.1, OQE_RS19060, OQE_RS19065, WP_000695487.1, WP_000380843.1, OQE_RS04830, OQE_RS06310, OQE_RS05095, WP_000102564.1, OQE_RS09210, WP_000073223.1, OQE_RS16625, WP_001307697.1, OQE_RS07465, OQE_RS02300, WP_001295645.1, OQE_RS11915, OQE_RS11910, WP_000841714.1, OQE_RS08620, WP_000934216.1, OQE_RS19485, OQE_RS10530, WP_000945878.1, OQE_RS05200

Subsystem: Starch and sucrose metabolism